Penicillin and cephalosporin biosynthesis - Burkholderia cenocepacia DDS 22E-1
KEGG pathway bcen00311
Organism: Burkholderia cenocepacia DDS 22E-1 (Prokaryotes > Bacteria > Betaproteobacteria > Burkholderia)
Derived from the reference map by orthology, which does not show that the pathway is active here.
Class: Metabolism > Biosynthesis of other secondary metabolites

Reactions:
- Penicillin => Penicilloic acid. Penicillin + H2O <=> Penicilloic acid (R06363, EC 3.5.2.6). Catalysed by beta-lactamase class A: bla (DM39_5687).

Other genes on the map:
- DM39_4689: acyl-coenzyme A:6-aminopenicillanic acid acyl-transferase family protein [K19200]
